Valine, leucine and isoleucine biosynthesis in Rickettsia bellii (strain RML369-C)
Subsystem of Path2Models BMID000000140405, a genome-scale metabolic model of Rickettsia bellii (strain RML369-C). It holds 10 reactions and 5 genes.
The model assigns no subsystems; reactions are grouped by the KEGG pathway of their KEGG reaction, so a group may be only a fragment of its pathway. Arrows are two-way because the pipeline did not curate directions.

1. L-Valine:pyruvate aminotransferase, EC 2.6.1.66
   3-methyl-2-oxobutanoate + L-alanine zwitterion <-> L-valine zwitterion + pyruvate  (intracellular)
   Genes: RBE_0741

2. pyruvate:2-oxobutanoate acetaldehydetransferase (decarboxylating), EC 2.2.1.6, 4.1.3.18
   H(+) + 2-oxobutanoate + pyruvate <-> (S)-2-hydroxy-2-ethyl-3-oxobutanoate + CO(2)  (intracellular)

3. L-Valine:2-oxoglutarate aminotransferase, EC 2.6.1.42, 2.6.1.6
   3-methyl-2-oxobutanoate + L-glutamate <-> L-valine zwitterion + 2-oxoglutarate  (intracellular)
   Genes: RBE_0741 or MetaCyc_GJCY_762_MONOMER

4. L-Isoleucine:2-oxoglutarate aminotransferase, EC 2.6.1.42, 2.6.1.67
   2-oxoglutarate + L-isoleucine zwitterion <-> (S)-3-methyl-2-oxovalerate + L-glutamate  (intracellular)
   Genes: RBE_0741 or MetaCyc_GJCY_762_MONOMER

5. L-Isoleucine:NAD+ oxidoreductase(deaminating), EC 1.4.1.9
   H2O + L-isoleucine zwitterion + NAD(+) <-> H(+) + NADH(2-) + NH4(+) + (S)-3-methyl-2-oxovalerate  (intracellular)
   Genes: RBE_0741

6. (R)-2,3-Dihydroxy-3-methylpentanoate hydro-lyase, EC 4.2.1.9
   H2O + (S)-3-methyl-2-oxovalerate <-> (2R,3R)-2,3-dihydroxy-3-methylpentanoate  (intracellular)

7. L-leucine:NAD+ oxidoreductase (deaminating), EC 1.4.1.9
   H(+) + NADH(2-) + NH4(+) + 4-methyl-2-oxopentanoate <-> L-leucine zwitterion + H2O + NAD(+)  (intracellular)
   Genes: RBE_0741

8. L-Leucine:2-oxoglutarate aminotransferase, EC 2.6.1.42, 2.6.1.6, 2.6.1.67
   4-methyl-2-oxopentanoate + L-glutamate <-> L-leucine zwitterion + 2-oxoglutarate  (intracellular)
   Genes: RBE_0741 or MetaCyc_GJCY_762_MONOMER

9. L-Valine:NAD+ oxidoreductase(deaminating), EC 1.4.1.23, 1.4.1.9
   H(+) + NADH(2-) + NH4(+) + 3-methyl-2-oxobutanoate <-> L-valine zwitterion + H2O + NAD(+)  (intracellular)
   Genes: RBE_0741

10. L-threonine ammonia-lyase (2-oxobutanoate-forming), EC 4.3.1.19
   NH4(+) + 2-oxobutanoate <-> L-threonine zwitterion  (intracellular)
   Genes: RBE_0798 or MetaCyc_GJCY_822_MONOMER or MetaCyc_GJCY_820_MONOMER